One subsystem of Model Exported from COBRA Toolbox (emilpaulitz/PCM), a genome-scale metabolic model of an organism or community that the file does not name: 8 reactions and 4 genes.

1. prephenate hydro-lyase (decarboxylating; phenylpyruvate-forming), EC 4.2.1.91, 4.2.1.51
   H+, proton + Prephenate + 64.8142 prot_G00340 => H2O, water + Phenylpyruvate + CO2, carbon dioxide  (chloroplast)
   Genes: ATTaz_0_1G17010
   Rhea 21648, 21649; KEGG R01373; MetaNetX MNXR151441

2. prephenate hydro-lyase (decarboxylating; phenylpyruvate-forming) (reversible), EC 4.2.1.91, 4.2.1.51
   H2O, water + Phenylpyruvate + CO2, carbon dioxide + 1.70005 prot_G00340 => H+, proton + Prephenate  (chloroplast)
   Genes: ATTaz_0_1G17010
   Rhea 21648, 21649; KEGG R01373; MetaNetX MNXR151441

3. prephenate hydro-lyase (decarboxylating; phenylpyruvate-forming), EC 4.2.1.91, 4.2.1.51
   H+, proton + Prephenate + 66.7292 prot_G00552 => H2O, water + Phenylpyruvate + CO2, carbon dioxide  (chloroplast)
   Genes: ATTaz_0_2G27090
   Rhea 21648, 21649; KEGG R01373; MetaNetX MNXR151441

4. prephenate hydro-lyase (decarboxylating; phenylpyruvate-forming) (reversible), EC 4.2.1.91, 4.2.1.51
   H2O, water + Phenylpyruvate + CO2, carbon dioxide + 1.75027 prot_G00552 => H+, proton + Prephenate  (chloroplast)
   Genes: ATTaz_0_2G27090
   Rhea 21648, 21649; KEGG R01373; MetaNetX MNXR151441

5. prephenate hydro-lyase (decarboxylating; phenylpyruvate-forming), EC 4.2.1.91, 4.2.1.51
   H+, proton + Prephenate + 61.1389 prot_G00663 => H2O, water + Phenylpyruvate + CO2, carbon dioxide  (chloroplast)
   Genes: ATTaz_0_3G17060
   Rhea 21648, 21649; KEGG R01373; MetaNetX MNXR151441

6. prephenate hydro-lyase (decarboxylating; phenylpyruvate-forming) (reversible), EC 4.2.1.91, 4.2.1.51
   H2O, water + Phenylpyruvate + CO2, carbon dioxide + 1.60364 prot_G00663 => H+, proton + Prephenate  (chloroplast)
   Genes: ATTaz_0_3G17060
   Rhea 21648, 21649; KEGG R01373; MetaNetX MNXR151441

7. prephenate hydro-lyase (decarboxylating; phenylpyruvate-forming), EC 4.2.1.91, 4.2.1.51
   H+, proton + Prephenate + 66.4184 prot_G01233 => H2O, water + Phenylpyruvate + CO2, carbon dioxide  (chloroplast)
   Genes: ATTaz_0_5G29460
   Rhea 21648, 21649; KEGG R01373; MetaNetX MNXR151441

8. prephenate hydro-lyase (decarboxylating; phenylpyruvate-forming) (reversible), EC 4.2.1.91, 4.2.1.51
   H2O, water + Phenylpyruvate + CO2, carbon dioxide + 1.74212 prot_G01233 => H+, proton + Prephenate  (chloroplast)
   Genes: ATTaz_0_5G29460
   Rhea 21648, 21649; KEGG R01373; MetaNetX MNXR151441

Genes: ATTaz_0_1G17010, ATTaz_0_2G27090, ATTaz_0_3G17060, ATTaz_0_5G29460

Subsystem: MetaCyc:L-phenylalanine biosynthesis III (cytosolic, plants)